NAD metabolism in Escherichia coli FDA517
Subsystem of AGORA2 Escherichia coli FDA517, a genome-scale metabolic model of Escherichia coli FDA517, version 2.01. It holds 20 reactions and 26 genes.

- L-aspartate + H2O + O2 -> Hydrogen peroxide + Ammonium + Oxaloacetate in the cytosol. L-aspartate oxidase (EC 1.4.3.16), encoded by WP_001094279.1 or ECFDA517_RS19610. MetaNetX MNXR81763.
- L-aspartate + Fumarate -> H+ + Iminoaspartate + Succinate in the cytosol. L-aspartate oxidase (EC 1.4.3.16), no gene assigned.
- Dihydroxyacetone phosphate + Iminoaspartate -> 2 H2O + phosphate + quinolinate(2-) in the cytosol. quinolinate synthase (EC 4.1.99.-), encoded by 1005473.3.1023.peg. MetaNetX MNXR84092.
- 2 H+ + 5-Phospho-alpha-D-ribose 1-diphosphate + quinolinate(2-) -> CO2 + Nicotinate D-ribonucleotide + Diphosphate in the cytosol. Nicotinate-Nucleotide Diphosphorylase (Carboxylating) (EC 2.4.2.19), encoded by 1005473.3.276.peg. Rhea 12736; KEGG R03348; MetaNetX MNXR101980.
- ATP + H+ + Nicotinate D-ribonucleotide -> Deamino-NAD+ + Diphosphate in the cytosol. Nicotinate-Nucleotide Adenylyltransferase (EC 2.7.7.1, 2.7.7.18), encoded by 1005473.3.919.peg. Rhea 22863; KEGG R03005; MetaNetX MNXR101978.
- ATP + Deamino-NAD+ + Ammonium -> AMP + H+ + NAD+ + Diphosphate in the cytosol. NAD synthase (nh3) (EC 6.3.1.5, 6.3.5.1), encoded by 1005473.3.2461.peg. Rhea 21191; KEGG R00189; MetaNetX MNXR101897.
- ATP + Deamino-NAD+ + L-glutamine + H2O -> AMP + L-glutamate + H+ + NAD+ + Diphosphate in the cytosol. NAD Synthase (Glutamine-Hydrolysing) (EC 6.3.5.1), encoded by WP_000970087.1. Rhea 24387; KEGG R00257; MetaNetX MNXR97678.
- 5,6-Dimethylbenzimidazole + Nicotinate D-ribonucleotide -> N1-(5-Phospho-alpha-D-ribosyl)-5,6-dimethylbenzimidazole + H+ + Nicotinate in the cytosol. Nicotinate-nucleotide dimethylbenzimidazole phosphoribosyltransferase (EC 2.4.2.21), encoded by ECFDA517_RS15475 or WP_001193830.1. MetaNetX MNXR3837.
- H+ + Nicotinate + 5-Phospho-alpha-D-ribose 1-diphosphate -> Nicotinate D-ribonucleotide + Diphosphate in the cytosol. NAPRTase (EC 2.4.2.11), encoded by WP_001301736.1 or ECFDA517_RS06765. MetaNetX MNXR101910.
- H2O + Nicotinate D-ribonucleotide -> Nicotinate D-ribonucleoside + phosphate in the cytosol. Nicotinate D-Ribonucleotide Phosphohydrolase (EC 3.1.3.-, 3.1.3.5), encoded by ECFDA517_RS04015. Rhea 30938; KEGG R03346; MetaNetX MNXR102027.
- H+ + Nicotinate + alpha-D-Ribose 1-phosphate <-> Nicotinate D-ribonucleoside + phosphate in the cytosol. nucleotide phosphatase (EC 2.4.2.1), encoded by ECFDA517_RS00790 or WP_000224877.1. MetaNetX MNXR3856.
- L-aspartate + O2 -> Hydrogen peroxide + H+ + Iminoaspartate in the cytosol. L-aspartate oxidase (EC 1.4.3.16), encoded by 1005473.3.3552.peg. MetaNetX MNXR81767.
- ATP + NAD+ -> ADP + H+ + NADP+ in the cytosol. NAD Kinase (EC 2.7.1.23), encoded by ECFDA517_RS19800. Rhea 18632; KEGG R00104; MetaNetX MNXR101882.
- dTTP + NAD+ -> dTDP + H+ + NADP+ in the cytosol. NAD kinase (dTTP) (EC 2.7.1.23), encoded by ECFDA517_RS19800. MetaNetX MNXR94325.
- H2O + NADP+ -> NAD+ + phosphate in the cytosol. NADP phosphatase (EC 3.1.3.-, 3.1.3.1, 3.1.3.2), encoded by WP_001302045.1.
- ATP + H+ + NMN -> NAD+ + Diphosphate in the cytosol. nicotinamide-nucleotide adenylyltransferase (EC 2.7.7.1, 2.7.7.18), encoded by ECFDA517_RS00820 or ECFDA517_RS04780. Rhea 21363; KEGG R00137; MetaNetX MNXR95841.
- ADP + H+ + NMN -> ATP + N-Ribosylnicotinamide in the cytosol. NMN phosphatase (EC 3.1.3.2), encoded by ECFDA517_RS00820 or ECFDA517_RS01020. MetaNetX MNXR4644.
- phosphate + N-Ribosylnicotinamide <-> H+ + Nicotinamide + alpha-D-Ribose 1-phosphate in the cytosol. Purine-Nucleoside Phosphorylase (EC 2.4.2.-, 2.4.2.1), encoded by ECFDA517_RS00790 or WP_000224877.1. KEGG R02294; MetaNetX MNXR103048.
- H2O + Nicotinamide -> Nicotinate + Ammonium in the cytosol. nicotinamidase (EC 3.5.1.19), encoded by ECFDA517_RS14020. MetaNetX MNXR83458.
- NAD+ + NADPH <-> NADH + NADP+ in the cytosol. NAD(P) transhydrogenase (B-specific) (EC 1.6.1.1), encoded by (WP_001120810.1 or ECFDA517_RS27275) or ECFDA517_RS13145 or (ECFDA517_RS13140 or WP_000014036.1). MetaNetX MNXR3771.

Genes: WP_001094279.1, ECFDA517_RS19610, 1005473.3.3552.peg, ECFDA517_RS19800, WP_001302045.1, 1005473.3.2461.peg, WP_000970087.1, WP_001301736.1, ECFDA517_RS06765, ECFDA517_RS00820, ECFDA517_RS04780, ECFDA517_RS01020, ECFDA517_RS14020, 1005473.3.919.peg, ECFDA517_RS15475, WP_001193830.1, 1005473.3.276.peg, ECFDA517_RS00790, WP_000224877.1, ECFDA517_RS04015, 1005473.3.1023.peg, WP_001120810.1, ECFDA517_RS27275, ECFDA517_RS13145, ECFDA517_RS13140, WP_000014036.1